AAA028E20_SEED_model (joshamilton/Hamilton_acI_2017): Glycolysis / Gluconeogenesis
Organism: an organism or community that the file does not name
8 reactions and 10 genes.
The model file names no subsystems; reactions are grouped by the subsystem or pathway that their identifiers have in BiGG, VMH, KEGG or MetaCyc, so a group may be only a fragment of its pathway.

1. 2-Phospho-D-glycerate hydro-lyase (rxn00459_c0), EC 4.2.1.11
   2-Phospho-D-glycerate <=> H2O + Phosphoenolpyruvate  (cytosol_0)
   Genes: AAA028E20_CDS_1347

2. Acetaldehyde:NAD+ oxidoreductase (rxn00506_c0), EC 1.2.1.3
   H2O + NAD + Acetaldehyde => 2 H+ + NADH + Acetate  (cytosol_0)
   Genes: AAA028E20_CDS_1021

3. Acetate:CoA ligase (AMP-forming) (rxn00175_c0), EC 6.2.1.1
   H+ + ATP + Acetate + CoA <=> AMP + PPi + Acetyl-CoA  (cytosol_0)
   Genes: AAA028E20_CDS_913

4. acetyl-CoA:enzyme N6-(dihydrolipoyl)lysine S-acetyltransferase (rxn01871_c0), EC 2.3.1.12
   Dihydrolipoamide + Acetyl-CoA <=> CoA + S-Acetyldihydrolipoamide  (cytosol_0)
   Genes: AAA028E20_CDS_1807

5. 2-(alpha-Hydroxyethyl)thiamine diphosphate:lipoamide (rxn02342_c0), EC 1.2.4.1
   Lipoamide + 2-Hydroxyethyl-ThPP <=> S-Acetyldihydrolipoamide + TPP  (cytosol_0)
   Genes: unknown gene and AAA028E20_CDS_1594

6. pyruvate:thiamin diphosphate acetaldehydetransferase (rxn00011_c0), EC 2.2.1.6
   H+ + Pyruvate + TPP => 2-Hydroxyethyl-ThPP + CO2  (cytosol_0)
   Genes: (AAA028E20_CDS_1006 and (AAA028E20_CDS_1005 or AAA028E20_CDS_1303)) or (unknown gene and AAA028E20_CDS_1594)

7. (S)-Lactate:NAD+ oxidoreductase (rxn00499_c0), EC 1.1.1.27
   L-Lactate + NAD <=> H+ + Pyruvate + NADH  (cytosol_0)
   Genes: AAA028E20_CDS_1601

8. 2-Phospho-D-glycerate 2,3-phosphomutase (rxn01106_c0), EC 5.4.2.4
   2-Phospho-D-glycerate <=> 3-Phosphoglycerate  (cytosol_0)
   Genes: AAA028E20_CDS_1838